tissueModel_scramble (opencobra/cobratoolbox), a genome-scale metabolic model of Homo sapiens: subsystems with one or two reactions

Lysine Metabolism
- L 2 Aminoadipate C6H10NO4 [mitochondrion] + 2-Oxoglutarate [cytosol] -> L 2 Aminoadipate C6H10NO4 [cytosol] + 2-Oxoglutarate [mitochondrion]. L-2-aminoadipate shuttle (cytosol/mitochondria), encoded by SLC25A21.

Heme Biosynthesis
- 5-Amino-4-oxopentanoate [mitochondrion] -> 5-Amino-4-oxopentanoate [cytosol]. 5 Aminolevulinate mitochondrial transport, no gene assigned.

Butanoate Metabolism
- Acetoacetate + H+ + Nicotinamide adenine dinucleotide - reduced -> (R)-3-Hydroxybutanoate + Nicotinamide adenine dinucleotide in the mitochondrion. 3-Hydroxybutanoate:NAD+ oxidoreductase, mitochondria (EC 1.1.1.30), encoded by (BDH1) or (BDH1) or (BDH1).

ROS Detoxification
- 2 Hydrogen peroxide -> 2 H2O + O2 in the mitochondrion. Catalase (EC 1.11.1.21, 1.11.1.6), encoded by CAT.

CoA Catabolism
- Dephospho-CoA + H2O -> AMP C10H12N5O7P + 2 H+ + Pantetheine 4'-phosphate in the cytosol. Pyrophasphatase (dephospho-CoA) (EC 3.6.1.9), no gene assigned.

Fatty acid oxidation, peroxisome
- Cervonyl coenzyme A + Coenzyme A + H2O + Nicotinamide adenine dinucleotide -> Acetyl-CoA + H+ + Nicotinamide adenine dinucleotide - reduced + Timnodonyl coenzyme A in the peroxisome. Beta oxidation of long chain fatty acid, encoded by (HSD17B4 and ACOX1 and ACAA1) or (ACOX1 and HSD17B4 and ACAA1) or (ACOX1 and ACAA1 and EHHADH) or (ACOX1 and ACAA1 and EHHADH).

Glutathione Metabolism
- 2 Reduced glutathione + Hydrogen peroxide <-> Oxidized glutathione + 2 H2O in the cytosol. GTHP, encoded by (PRDX2) or (PRDX1) or (GPX2) or (GPX1) or (PRDX1) or (GPX1) or (PRDX1) or (PRDX2) or (GPX4) or (PRDX2).
- 2 Reduced glutathione + Hydrogen peroxide -> Oxidized glutathione + 2 H2O in the mitochondrion. Glutathione peroxidase  mitochondria (EC 1.11.1.9), encoded by (PRDX3) or (GPX4) or (PRDX3).

IMP Biosynthesis
- 5-Formamido-1-(5-phospho-D-ribosyl)imidazole-4-carboxamide -> H2O + IMP C10H11N4O8P in the cytosol. IMP cyclohydrolase (EC 2.1.2.3, 3.5.4.10), encoded by ATIC.

Cysteine Metabolism
- H+ + Mercaptopyruvate + Nicotinamide adenine dinucleotide - reduced -> 3-Mercaptolactate + Nicotinamide adenine dinucleotide in the cytosol. MCLOR, encoded by (LDHB and LDHA) or (LDHC) or (LDHB) or (LDHAL6A) or (LDHAL6B) or (LDHC) or (UEVLD) or (LDHA).
- 3-Sulfopyruvate + H+ + Nicotinamide adenine dinucleotide - reduced -> Nicotinamide adenine dinucleotide + sl-L in the cytosol. L-sulfolactate dehydrogenase (NAD+) (EC 1.1.1.310), encoded by (MDH1) or (MDH1B).

CoA Biosynthesis
- ATP C10H12N5O13P3 + H+ + Pantetheine 4'-phosphate -> Dephospho-CoA + Diphosphate in the cytosol. PTPAT, encoded by COASY.